Nitrogen metabolism in an organism or community that the file does not name
Subsystem of P2_G8 (Mvgnu/glyclact), a genome-scale metabolic model of an organism or community that the file does not name. It holds 11 reactions and 6 genes.
The model file names no subsystems; reactions are grouped by the subsystem or pathway that their identifiers have in BiGG, VMH, KEGG or MetaCyc, so a group may be only a fragment of its pathway.

reaction | equation | compartment | EC | gene rule | PMID
42A12BOOXpp: 4-(2-Aminoethyl)-1,2-benzenediol:oxygen oxidoreductase(deaminating)(flavin-containing) | Dopamine + H2O + O2 -> 3,4-Dihydroxyphenylacetaldehyde + Hydrogen peroxide + Ammonium | periplasm | 1.4.3.21, 1.4.3.4, 1.4.9.2, 1.4.99.4 | - | -
AGMDA: Agmatine deaminase | Agmatine + H2O -> N-Carbamoylputrescine + Ammonium | cytosol | 3.5.3.12 | MBJDDIIC_00363 | -
CBPAH: N-carbamoylputrescine amidohydrolase | N-Carbamoylputrescine + 2 H2O + H+ -> Bicarbonate + Ammonium + Putrescine | cytosol | - | MBJDDIIC_00361 | -
ALLTN: Allantoinase | Allantoin + H2O -> Allantoate + H+ | cytosol | 3.5.2.5 | MBJDDIIC_01930 | -
ALLTAMH2: Allantoate amidinohydrolase | Allantoate + H2O + 2 H+ -> CO2 + Ammonium + S-ureidoglycine | cytosol | - | MBJDDIIC_01929 | -
UGCIAMH: Ureidoglycine aminohydrolase | H2O + S-ureidoglycine -> Ammonium + (-)-Ureidoglycolate | cytosol | - | - | -
UGLYCH: Ureidoglycolate hydrolase | H2O + 2 H+ + (-)-Ureidoglycolate -> CO2 + Glyoxylate + 2 Ammonium | cytosol | 3.5.1.116, 3.5.3.19 | - | -
GLYCL_2: Glycine cleavage system, cytosol | CO2 + 5,10-Methylenetetrahydrofolate + Nicotinamide adenine dinucleotide - reduced + Ammonium -> Glycine + Nicotinamide adenine dinucleotide + 5,6,7,8-Tetrahydrofolate | cytosol | 1.4.4.2, 1.8.1.4, 2.1.2.10 | MBJDDIIC_02051 | -
NO3R1bpp: Nitrate reductase (Ubiquinol-8) | Nitrate [periplasm] + Ubiquinol-8 [cytosol] -> H2O [periplasm] + Nitrite [periplasm] + Ubiquinone-8 [cytosol] | several | - | MBJDDIIC_01585 | -
PEAMNOpp: Phenethylamine oxidase | H2O + O2 + Phenethylamine -> Hydrogen peroxide + Ammonium + Phenylacetaldehyde | periplasm | 1.4.3.21, 1.4.3.22, 1.4.3.4, 1.4.3.6 | - | -
TYROXDApp: Tyramine:oxygen oxidoreductase(deaminating)(flavin-containing) (periplasm) | H2O + O2 + Tyramine -> 4-Hydroxyphenylacetaldehyde + Hydrogen peroxide + Ammonium | periplasm | 1.4.3.21, 1.4.3.22, 1.4.3.4, 1.4.9.2, 1.4.99.4 | - | -